One subsystem of cmtKEGGModel (sysbiomics/Cordyceps_militaris-GEM), a genome-scale metabolic model of an organism or community that the file does not name: 5 reactions and 5 genes.

- dTDP-glucose <=> H2O + dTDP-4-oxo-6-deoxy-D-glucose in the system. dTDPglucose 4,6-hydro-lyase (EC 4.2.1.46), encoded by CCM_01068.
- D-Glucose 6-phosphate <=> 1D-myo-Inositol 3-phosphate in the system. 1D-myo-inositol-3-phosphate lyase (isomerizing) (EC 5.5.1.4), encoded by CCM_08408.
- H2O + 1D-myo-Inositol 3-phosphate <=> Orthophosphate + myo-Inositol in the system. 1D-myo-inositol 3-phosphate phosphohydrolase (EC 3.1.3.25), encoded by CCM_02973.
- NAD+ + myo-Inositol <=> NADH + H+ + 2,4,6/3,5-Pentahydroxycyclohexanone in the system. myo-Inositol:NAD+ 2-oxidoreductase (EC 1.1.1.18), encoded by CCM_03114.
- NADP+ + dTDP-L-rhamnose <=> NADPH + H+ + dTDP-4-dehydro-beta-L-rhamnose in the system. dTDP-beta-L-rhamnose:NADP+ 4-oxidoreductase; (EC 1.1.1.133), encoded by CCM_03206.

Genes: CCM_03114, CCM_02973, CCM_01068, CCM_08408, CCM_03206

Subsystem: Streptomycin biosynthesis